A KEGG organism pathway
Organism: Leclercia sp. LSNIH3 (Prokaryotes > Bacteria > Enterobacteria > Leclercia)
Derived from the reference map by orthology, which does not show that the pathway is active here.

Interactions and regulation (reference wiring, genes placed by orthology):
* Orthophosphate is linked to phoR (relation type not given).
* phoR activates phoB by phosphorylation.
* phoB induces expression of C3F35_06830 [ALP].
* Nitrate/Nitrite is linked to C3F35_21520 [narX] and C3F35_18220 [narQ] (relation type not given).
* C3F35_21520 [narX] activates C3F35_21515 [narL] by phosphorylation.
* C3F35_21515 [narL] represses expression of C3F35_09825 [frdA], C3F35_09830 [frdB], C3F35_09835 [frdC] and C3F35_09840 [frdD].
* C3F35_21515 [narL] induces expression of C3F35_00165 [narG]/C3F35_21535 [narG], narH, narJ/C3F35_00155 [narJ], narI, fdnG/C3F35_00250 [fdnG], fdxH and C3F35_00265 [fdnI].
* C3F35_18220 [narQ] activates C3F35_21515 [narL] by phosphorylation.
* Magnesium cation is linked to C3F35_02565 [phoQ] (relation type not given).
* C3F35_02565 [phoQ] activates C3F35_02560 [phoP] by phosphorylation.
* C3F35_02560 [phoP] induces expression of C3F35_12045 [pagC]/C3F35_17045 [pagC].
* Polymyxin B is linked to C3F35_02565 [phoQ] (relation type not given).
* Potassium cation is linked to C3F35_13550 [envZ] (relation type not given).
* C3F35_13550 [envZ] activates C3F35_13545 [ompR] by phosphorylation.
* C3F35_13545 [ompR] induces expression of C3F35_19160 [ompC] and C3F35_03820 [ompF]/C3F35_20150 [ompF].
* D-Glucose 6-phosphate is linked to C3F35_06935 [uhpC] (relation type not given).
* L-Fucose is linked to C3F35_06930 [fusK] (relation type not given).
* C3F35_06930 [fusK] activates C3F35_06925 [fusR] by phosphorylation.
* C3F35_01415 [rstB] activates C3F35_01395 [rstA] by phosphorylation.
* C3F35_12235 [cpxA] activates C3F35_12240 [cpxR] by phosphorylation.
* C3F35_12240 [cpxR] induces expression of C3F35_07705 [degP] and C3F35_14965 [mzrA].
* C3F35_14965 [mzrA] activates C3F35_13550 [envZ].
* D-Glucose is linked to the complex of C3F35_19145 [rcsC] + C3F35_07540 [rcsF] (relation type not given).
* The complex of C3F35_19145 [rcsC] + C3F35_07540 [rcsF] activates C3F35_19155 [rcsD] by phosphorylation.
* C3F35_19155 [rcsD] activates the complex of C3F35_20210 [rcsA] + C3F35_15195 [rcsB]/C3F35_19150 [rcsB] by phosphorylation.
* csrA induces expression of C3F35_16415 [barA].
* C3F35_16415 [barA] activates C3F35_20405 [uvrY] by phosphorylation.
* Fe3+ is linked to C3F35_14630 [basS] (relation type not given).
* C3F35_14630 [basS] activates C3F35_14635 [basR] by phosphorylation.
* Copper is linked to C3F35_24390 [cusS]/C3F35_24500 [cusS] (relation type not given).
* C3F35_24390 [cusS]/C3F35_24500 [cusS] activates C3F35_24395 [cusR]/C3F35_24495 [cusR] by phosphorylation.
* C3F35_24395 [cusR]/C3F35_24495 [cusR] induces expression of C3F35_24490 [cusC], C3F35_24485 [cusF], C3F35_24480 [cusB] and C3F35_24475 [cusA].
* C3F35_19740 [baeS] activates C3F35_19735 [baeR] by phosphorylation.
* C3F35_19735 [baeR] induces expression of C3F35_19745 [mdtD] and C3F35_18215 [acrD].
* C3F35_19735 [baeR] represses expression of C3F35_19760 [mdtA], C3F35_19755 [mdtB] and C3F35_19750 [mdtC].
* L-Noradrenaline/L-Adrenaline activates C3F35_15405 [qseC].
* C3F35_15405 [qseC] activates C3F35_15410 [qseB] by phosphorylation.
* C3F35_15410 [qseB] induces expression of C3F35_18575 [fliC]/C3F35_20335 [fliC]/C3F35_22975 [fliC], fliA, motA, C3F35_20605 [flhD] and C3F35_20610 [flhC].
* Potassium cation activates C3F35_05200 [kdpD].
* C3F35_05200 [kdpD] activates C3F35_05205 [kdpE] by phosphorylation.
* C3F35_05205 [kdpE] induces expression of C3F35_05185 [kdpA], kdpB, C3F35_05195 [kdpC] and C3F35_05180 [kdpF].
* Ubiquinone/Menaquinone/2-Demethylmenaquinone inhibits C3F35_14495 [arcB].
* C3F35_14495 [arcB] activates C3F35_08435 [arcA] by phosphorylation.
* C3F35_07685 [glnD] activates C3F35_17730 [glnB].
* C3F35_17730 [glnB] activates C3F35_11960 [glnL].
* C3F35_11960 [glnL] activates C3F35_11955 [glnG] by phosphorylation.
* C3F35_11955 [glnG] induces expression of glnA.
* Nitrogen is linked to C3F35_11960 [glnL] (relation type not given).
* L-Noradrenaline/L-Adrenaline is linked to C3F35_15405 [qseC] (relation type not given).
* C3F35_15405 [qseC] indirectly activates qseE.
* qseE activates the complex of C3F35_17725 [glrR] + C3F35_14530 [rpoN] by phosphorylation.
* The complex of C3F35_20625 [cheA] + C3F35_15090 [aer] group (C3F35_15090 [aer], C3F35_23100 [aer], C3F35_00630 [tsr], C3F35_08665 [tsr], C3F35_09425 [tsr], C3F35_09580 [tsr], C3F35_15095 [tar], C3F35_20665 [tar], C3F35_00400 [trg], C3F35_22770 [trg], C3F35_20670 [tap], C3F35_09455 [mcp], C3F35_09690 [mcp], C3F35_15535 [mcp], C3F35_21465 [mcp]) + C3F35_20630 [cheW] activates C3F35_20685 [cheY], C3F35_20680 [cheB] and C3F35_19035 [cheV] by phosphorylation.
* C3F35_20680 [cheB] inhibits C3F35_15090 [aer] group by demethylation.
* C3F35_20675 [cheR] activates C3F35_15090 [aer] group by methylation.
* Fumarate is linked to C3F35_20145 [dcuS] (relation type not given).
* C3F35_20145 [dcuS] activates C3F35_20140 [dcuR] by phosphorylation.
* C3F35_20140 [dcuR] induces expression of C3F35_20555 [dcuB].
* Tetrathionate is linked to C3F35_03465 [ttrS] (relation type not given).
* C3F35_03465 [ttrS] activates C3F35_03470 [ttrR] by phosphorylation.
* C3F35_03470 [ttrR] induces expression of C3F35_03450 [ttrA], C3F35_03460 [ttrB] and C3F35_03455 [ttrC].
* Pyruvate activates C3F35_19545 [btsS].
* C3F35_19545 [btsS] activates C3F35_19550 [btsR] by phosphorylation.
* C3F35_19550 [btsR] induces expression of C3F35_08855 [btsT].
* Pyruvate activates C3F35_18475 [pyrS].
* C3F35_18475 [pyrS] activates C3F35_18470 [pyrR] by phosphorylation.
* C3F35_18470 [pyrR] induces expression of C3F35_10780 [oxlT].
* C3F35_02860 [flgM] inhibits fliA.

Genes:
* phoR (C3F35_06760): two-component system sensor histidine kinase PhoR [K07636; EC 2.7.13.3]
* phoB (C3F35_06765): phosphate regulon transcriptional regulatory protein PhoB [K07657]
* C3F35_06830: alkaline phosphatase [K01077; EC 3.1.3.1]
* C3F35_11725: phosphate ABC transporter substrate-binding protein PstS [K02040]
* C3F35_02565: two-component system sensor histidine kinase PhoQ [K07637; EC 2.7.13.3]
* C3F35_02560: two-component system response regulator PhoP [K07660]
* C3F35_12045: Ail/Lom family protein [K07804]
* C3F35_17045: autotransporter outer membrane beta-barrel domain-containing protein [K07804]
* C3F35_13550: two-component system sensor histidine kinase EnvZ [K07638; EC 2.7.13.3]
* C3F35_13545: DNA-binding response regulator [K07659]
* C3F35_19160: porin OmpC [K09475]
* C3F35_03820: hypothetical protein [K09476]
* C3F35_20150: porin [K09476]
* C3F35_12235: two-component system sensor histidine kinase CpxA [K07640; EC 2.7.13.3]
* C3F35_12240: DNA-binding response regulator [K07662]
* C3F35_14965: EnvZ/OmpR regulon moderator [K25864]
* C3F35_01415: two-component system sensor histidine kinase RstB [K07639; EC 2.7.13.3]
* C3F35_01395: two-component system response regulator RstA [K07661]
* C3F35_07705: serine endoprotease DegP [K04771; EC 3.4.21.107]
* C3F35_19740: two-component system sensor histidine kinase BaeA [K07642; EC 2.7.13.3]
* C3F35_19735: two-component system response regulator BaeR [K07664]
* C3F35_19760: multidrug transporter subunit MdtA [K07799]
* C3F35_19755: multidrug transporter subunit MdtB [K07788]
* C3F35_19750: multidrug transporter subunit MdtC [K07789]
* C3F35_19745: multidrug transporter subunit MdtD [K18326]
* C3F35_18215: aminoglycoside/multidrug transporter subunit AcrD [K18324]
* C3F35_14630: two-component system sensor histidine kinase BasS [K07643; EC 2.7.13.3]
* C3F35_14635: two-component system response regulator BasR [K07771]
* C3F35_24390: two-component sensor histidine kinase [K07644; EC 2.7.13.3]
* C3F35_24500: two-component sensor histidine kinase [K07644; EC 2.7.13.3]
* C3F35_24395: DNA-binding response regulator [K07665]
* C3F35_24495: DNA-binding response regulator [K07665]
* C3F35_24490: hypothetical protein [K07796]
* C3F35_24485: copper ABC transporter substrate-binding protein [K07810]
* C3F35_24480: efflux RND transporter periplasmic adaptor subunit [K07798]
* C3F35_24475: CusA/CzcA family heavy metal efflux RND transporter [K07787]
* C3F35_15405: two-component system sensor histidine kinase QseC [K07645; EC 2.7.13.3]
* C3F35_15410: two-component system response regulator QseB [K07666]
* C3F35_20605: flagellar transcriptional regulator FlhD [K02403]
* C3F35_20610: flagellar transcriptional regulator FlhC [K02402]
* C3F35_18575: flagellin [K02406]
* C3F35_20335: flagellin FliC [K02406]
* C3F35_22975: flagellin [K02406]
* fliA (C3F35_20365): RNA polymerase sigma factor FliA [K02405]
* motA (C3F35_20615): flagellar motor stator protein MotA [K02556]
* C3F35_05200: two-component system sensor histidine kinase KdbD [K07646; EC 2.7.13.3]
* C3F35_05205: two-component system response regulator KdpE [K07667]
* C3F35_05185: potassium-transporting ATPase subunit KdpA [K01546]
* kdpB (C3F35_05190): K(+)-transporting ATPase subunit B [K01547; EC 7.2.2.6]
* C3F35_05195: potassium-transporting ATPase subunit C [K01548]
* C3F35_05180: K(+)-transporting ATPase subunit F [K01545]
* C3F35_14495: aerobic respiration two-component sensor histidine kinase ArcB [K07648; EC 2.7.13.3]
* C3F35_08435: two-component system response regulator ArcA [K07773]
* C3F35_11615: chromosomal replication initiator protein DnaA [K02313]
* C3F35_05685: TonB-dependent siderophore receptor [K19611]
* C3F35_20145: two-component system sensor histidine kinase DcuS [K07701; EC 2.7.13.3]
* C3F35_20140: two-component system response regulator DcuR [K07703]
* C3F35_20555: anaerobic C4-dicarboxylate transporter [K07792]
* C3F35_00355: NAD-dependent malic enzyme [K00027; EC 1.1.1.38]
* C3F35_19545: sensor histidine kinase [K27882; EC 2.7.13.3]
* C3F35_19550: two-component system response regulator YehT [K27883]
* C3F35_08855: carbon starvation protein A [K23676]
* C3F35_18475: sensor histidine kinase [K27884; EC 2.7.13.3]
* C3F35_18470: DNA-binding response regulator [K27885]
* C3F35_10780: oxalate/formate antiport family MFS transporter [K08177]
* C3F35_21520: nitrate/nitrite two-component system sensor histidine kinase NarX [K07673; EC 2.7.13.3]
* C3F35_21515: two-component system response regulator NarL [K07684]
* C3F35_18220: nitrate/nitrite two-component system sensor histidine kinase NarQ [K07674; EC 2.7.13.3]
* C3F35_00165: nitrate reductase subunit alpha [K00370; EC 1.7.5.1, 1.7.99.-]
* C3F35_21535: nitrate reductase subunit alpha [K00370; EC 1.7.5.1, 1.7.99.-]
* narH (C3F35_00160): nitrate reductase subunit beta [K00371; EC 1.7.5.1, 1.7.99.-]
* narH (C3F35_21540): nitrate reductase subunit beta [K00371; EC 1.7.5.1, 1.7.99.-]
* narI (C3F35_00150): respiratory nitrate reductase subunit gamma [K00374; EC 1.7.5.1, 1.7.99.-]
* narI (C3F35_21550): respiratory nitrate reductase subunit gamma [K00374; EC 1.7.5.1, 1.7.99.-]
* C3F35_00155: nitrate reductase molybdenum cofactor assembly chaperone [K00373]
* narJ (C3F35_21545): nitrate reductase molybdenum cofactor assembly chaperone [K00373]
* C3F35_00250: sulfate ABC transporter substrate-binding protein [K08348; EC 1.17.5.3]
* fdnG (C3F35_00255): formate dehydrogenase-N subunit alpha [K08348; EC 1.17.5.3]
* fdxH (C3F35_00260): formate dehydrogenase subunit beta [K08349]
* C3F35_00265: formate dehydrogenase subunit gamma [K08350]
* C3F35_09825: fumarate reductase (quinol) flavoprotein subunit [K00244; EC 1.3.5.1]
* C3F35_09830: succinate dehydrogenase/fumarate reductase iron-sulfur subunit [K00245; EC 1.3.5.1]
* C3F35_09835: fumarate reductase subunit FrdC [K00246]
* C3F35_09840: fumarate reductase subunit FrdD [K00247]
* C3F35_06935: MFS transporter family glucose-6-phosphate receptor UhpC [K07783]
* C3F35_06930: sensor histidine kinase [K20263; EC 2.7.13.3]
* C3F35_06925: DNA-binding response regulator [K20264]
* C3F35_07540: Rcs stress response system protein RcsF [K06080]
* C3F35_19145: two-component system sensor histidine kinase RcsC [K07677; EC 2.7.13.3]
* C3F35_19155: phosphotransferase RcsD [K07676; EC 2.7.13.3]
* C3F35_20210: transcriptional regulator RcsA [K07781]
* C3F35_15195: DNA-binding response regulator [K07687]
* C3F35_19150: DNA-binding response regulator [K07687]
* C3F35_16415: two-component sensor histidine kinase BarA [K07678; EC 2.7.13.3]
* C3F35_20405: two-component system response regulator UvrY [K07689]
* csrA (C3F35_16705): carbon storage regulator [K03563]
* C3F35_20640: polyketide synthase [K27078]
* C3F35_20645: SCPU domain-containing protein [K27078]
* C3F35_20660: SCPU domain-containing protein [K27078]
* C3F35_04705: molecular chaperone [K07346]
* C3F35_20650: molecular chaperone [K07346]
* C3F35_04710: fimbrial assembly protein [K07347]
* C3F35_07685: bifunctional uridylyltransferase/uridylyl-removing protein GlnD [K00990; EC 2.7.7.59]
* C3F35_17730: nitrogen regulatory protein P-II [K04751]
* C3F35_11960: nitrogen regulation protein NR(II) [K07708; EC 2.7.13.3]
* C3F35_11955: nitrogen regulation protein NR(I) [K07712]
* glnA (C3F35_11965): glutamate--ammonia ligase [K01915; EC 6.3.1.2]
* C3F35_16060: acetyl-CoA C-acetyltransferase [K00626; EC 2.3.1.9]
* C3F35_12980: dicarboxylate/amino acid:cation symporter [K11103]
* C3F35_14530: RNA polymerase sigma-54 factor [K03092]
* qseE (C3F35_17715): two component system sensor histidine kinase QseE/GlrK [K07711; EC 2.7.13.3]
* C3F35_17725: two-component system response regulator GlrR [K07715]
* C3F35_20675: protein-glutamate O-methyltransferase CheR [K00575; EC 2.1.1.80]
* C3F35_09455: methyl-accepting chemotaxis protein [K03406]
* C3F35_09690: methyl-accepting chemotaxis protein [K03406]
* C3F35_15535: methyl-accepting chemotaxis protein [K03406]
* C3F35_21465: chemotaxis protein [K03406]
* C3F35_00630: methyl-accepting chemotaxis protein [K05874]
* C3F35_08665: methyl-accepting chemotaxis protein II [K05874]
* C3F35_09425: methyl-accepting chemotaxis protein [K05874]
* C3F35_09580: methyl-accepting chemotaxis protein II [K05874]
* C3F35_15095: methyl-accepting chemotaxis protein [K05875]
* C3F35_20665: methyl-accepting chemotaxis protein II [K05875]
* C3F35_00400: methyl-accepting chemotaxis protein [K05876]
* C3F35_22770: methyl-accepting chemotaxis protein [K05876]
* C3F35_20670: methyl-accepting chemotaxis protein [K05877]
* C3F35_15090: hypothetical protein [K03776]
* C3F35_23100: hypothetical protein [K03776]
* C3F35_20630: chemotaxis protein CheW [K03408]
* C3F35_20625: chemotaxis protein CheA [K03407; EC 2.7.13.3]
* C3F35_20685: chemotaxis protein CheY [K03413]
* C3F35_20680: chemotaxis response regulator protein-glutamate methylesterase [K03412; EC 3.1.1.61, 3.5.1.44]
* C3F35_19035: chemotaxis protein CheV [K03415]
* C3F35_13235: C4-dicarboxylate ABC transporter [K11688]
* C3F35_13240: TRAP transporter small permease [K11689]
* C3F35_13245: hypothetical protein [K11690]
* C3F35_03465: sensor histidine kinase [K13040; EC 2.7.13.3]
* C3F35_03470: DNA-binding response regulator [K13041]
* C3F35_03450: tetrathionate reductase subunit TtrA [K08357]
* C3F35_03460: tetrathionate reductase subunit TtrB [K08358]
* C3F35_03455: tetrathionate reductase subunit TtrC [K08359]
* artP (C3F35_05380): amino acid ABC transporter ATP-binding protein [K10004; EC 7.4.2.1]
* C3F35_05375: amino acid ABC transporter permease [K10002]
* C3F35_05370: amino acid ABC transporter permease [K10003]
* C3F35_05365: amino acid ABC transporter substrate-binding protein [K10001]
* C3F35_13725: cAMP-activated global transcriptional regulator CRP [K10914]
* C3F35_21870: enoyl-CoA hydratase [K13816]
* C3F35_00625: glutaminase [K01425; EC 3.5.1.2]
* C3F35_05060: cytochrome bd-I ubiquinol oxidase subunit I [K00425; EC 7.1.1.7]
* C3F35_17175: cytochrome ubiquinol oxidase subunit I [K00425; EC 7.1.1.7]
* C3F35_22930: cytochrome ubiquinol oxidase subunit I [K00425; EC 7.1.1.7]
* cydB (C3F35_05055): cytochrome d ubiquinol oxidase subunit II [K00426; EC 7.1.1.7]
* cydB (C3F35_17170): cytochrome d ubiquinol oxidase subunit II [K00426; EC 7.1.1.7]
* cydB (C3F35_22925): cytochrome d ubiquinol oxidase subunit II [K00426; EC 7.1.1.7]
* C3F35_05050: cytochrome bd-I oxidase subunit CydX [K00424; EC 7.1.1.7]
* C3F35_15335: outer membrane channel protein TolC [K12340]
* C3F35_19575: polysaccharide export protein Wza [K01991]
* C3F35_19805: polysaccharide export protein Wza [K01991]
* C3F35_19580: protein tyrosine phosphatase [K25307; EC 3.1.3.48]
* C3F35_19810: low molecular weight protein-tyrosine-phosphatase Wzb [K25307; EC 3.1.3.48]
* C3F35_19585: protein-tyrosine kinase [K16692; EC 2.7.10.3]
* C3F35_19815: tyrosine-protein kinase Wzc [K16692; EC 2.7.10.3]
* C3F35_12645: UDP-N-acetylglucosamine 2-epimerase (non-hydrolyzing) [K01791; EC 5.1.3.14]
* C3F35_12650: UDP-N-acetyl-D-mannosamine dehydrogenase [K02472; EC 1.1.1.336]
* C3F35_04880: acyl-CoA thioesterase [K01051; EC 3.1.1.11]
* C3F35_02860: anti-sigma-28 factor FlgM [K02398]

The pathway described above: Two-component system - Leclercia sp. LSNIH3
KEGG pathway leh02020
Class: Environmental Information Processing > Signal transduction

Two-component signal transduction systems enable bacteria to sense, respond, and adapt to changes in their environment or in their intracellular state. Each two-component system consists of a sensor protein-histidine kinase (HK) and a response regulator (RR). In the prototypical two-component pathway, the sensor HK phosphorylates its own conserved His residue in response to a signal(s) in the environment. Subsequently, the phosphoryl group of HK is transferred onto a specific Asp residue on the RR. The activated RR can then effect changes in cellular physiology, often by regulating gene expression. Two-component pathways thus often enable cells to sense and respond to stimuli by inducing changes in transcription.
